Lactobacillus salivarius strain CCuG38008 (Tjmoutinho/Lactobacillus): Phenylalanine, tyrosine and tryptophan biosynthesis
Organism: Ligilactobacillus salivarius
3 reactions and 3 genes.
The model file names no subsystems; reactions are grouped by the subsystem or pathway that their identifiers have in BiGG, VMH, KEGG or MetaCyc, so a group may be only a fragment of its pathway.

1. Shikimate:NADP+ 3-oxidoreductase (rxn01740_c), EC 1.1.1.25, 1.1.1.282
   NADP + Shikimate ⇌ NADPH + H+ + 3-Dehydroshikimate  (cytosol)
   Genes: 1624__SBML_DOTASBML_DOT__peg_._1671

2. L-arogenate:2-oxoglutarate aminotransferase (rxn01270_c), EC 2.6.1.57, 2.6.1.78
   Oxaloacetate + Pretyrosine ⇌ L-Aspartate + Prephenate  (cytosol)
   Genes: 1624__SBML_DOTASBML_DOT__peg_._585

3. 3-Dehydroquinate hydro-lyase (rxn02213_c), EC 4.2.1.10
   5-Dehydroquinate → H2O + 3-Dehydroshikimate  (cytosol)
   Genes: 1624__SBML_DOTASBML_DOT__peg_._1672

Genes: 1624__SBML_DOTASBML_DOT__peg_._1671, 1624__SBML_DOTASBML_DOT__peg_._585, 1624__SBML_DOTASBML_DOT__peg_._1672